One subsystem of Lactobacillus delbrueckii subsp. bulgaricus (Tjmoutinho/Lactobacillus), a genome-scale metabolic model of Lactobacillus delbrueckii subsp. bulgaricus: 5 reactions and 5 genes.
The model file names no subsystems; reactions are grouped by the subsystem or pathway that their identifiers have in BiGG, VMH, KEGG or MetaCyc, so a group may be only a fragment of its pathway.

- Xylose <=> D-Lyxulose in the cytosol. D-xylose aldose-ketose-isomerase (EC 5.3.1.5), encoded by 1585_._15_._peg_._107.
- UTP + Glucose-1-phosphate <=> PPi + UDP-glucose in the cytosol. UTP:alpha-D-glucose-1-phosphate uridylyltransferase (EC 2.7.7.9), encoded by 1585_._15_._peg_._237.
- NADP + L-Lyxitol <=> NADPH + H+ + L-Arabinose in the cytosol. L-Arabitol:NADP+ 1-oxidoreductase (EC 1.1.1.21), encoded by 1585_._15_._peg_._1849.
- L-Arabinose <=> L-Ribulose in the cytosol. L-Arabinose aldose-ketose-isomerase (EC 5.3.1.4), encoded by 1585_._15_._peg_._1684.
- L-Xylulose 1-phosphate <=> Glycerone-phosphate + Glycolaldehyde in the cytosol. L-xylulose 1-phosphate glycolaldehyde-lyase (glycerone-phosphate-forming) (EC 4.1.2.19), encoded by 1585_._15_._peg_._260.

Subsystem: Pentose and glucuronate interconversions